AGORA2 Escherichia coli 6 0172: Thiamine metabolism
Organism: Escherichia coli 6 0172
15 reactions and 22 genes.

reaction | equation | compartment | EC | gene rule | PMID
AHMMPS: 4-amino-5-hydroxymethyl-2-methylpyrimidine synthetase | 5-amino-1-(5-phospho-D-ribosyl)imidazole + H2O => 4-Amino-5-hydroxymethyl-2-methylpyrimidine + glycolaldehyde + 0.5 O2 + phosphate | cytosol | - | BC30_RS01375 | -
HMPK1: hydroxymethylpyrimidine kinase (ATP) | 4-Amino-5-hydroxymethyl-2-methylpyrimidine + ATP => 4-Amino-2-methyl-5-phosphomethylpyrimidine + ADP + H+ | cytosol | 2.7.1.49 | BC30_RS11160 | -
PMPK: phosphomethylpyrimidine kinase | 4-Amino-2-methyl-5-phosphomethylpyrimidine + ATP => 2-Methyl-4-amino-5-hydroxymethylpyrimidine diphosphate + ADP | cytosol | 2.7.4.7 | 1005455.3.2909_18.peg | -
TMPPP: thiamine-phosphate diphosphorylase | 2-Methyl-4-amino-5-hydroxymethylpyrimidine diphosphate + 4-Methyl-5-(2-phosphoethyl)-thiazole + H+ => Diphosphate + Thiamin monophosphate | cytosol | 2.5.1.3 | BC30_RS01380 | -
THMP: Thiamin Phosphatase | H2O + Thiamin monophosphate => phosphate + Thiamin | cytosol | 3.1.3.1, 3.1.3.100, 3.1.3.2 | WP_001302045.1 | -
TMK: thiamine kinase | ATP + Thiamin => ADP + H+ + Thiamin monophosphate | cytosol | 2.7.1.89 | BC30_RS0125755 or WP_001116570.1 | -
TMPK: thiamine-phosphate kinase | ATP + Thiamin monophosphate => ADP + Thiamine diphosphate | cytosol | 2.7.4.16 | WP_000742111.1 or BC30_RS21795 | -
TMPPP_1: Thiamine-phosphate diphosphorylase | 2-Methyl-4-amino-5-hydroxymethylpyrimidine diphosphate + 4-Methyl-5-[2-(phosphonooxy)ethyl]-1,3-thiazole-2-carboxylate + 2 H+ <=> CO2 + Diphosphate + Thiamin monophosphate | cytosol | - | 1005455.3.5074_5.peg | -
TMN: thiaminase | H2O + Thiamin => 4-Amino-5-hydroxymethyl-2-methylpyrimidine + 4-Methyl-5-(2-hydroxyethyl)-thiazole + H+ | cytosol | 3.5.99.2 | WP_001237072.1 or BC30_RS20615 | -
HETZK: hydroxyethylthiazole kinase | 4-Methyl-5-(2-hydroxyethyl)-thiazole + ATP => 4-Methyl-5-(2-phosphoethyl)-thiazole + ADP + H+ | cytosol | 2.7.1.50 | BC30_RS11155 or WP_001195634.1 | -
AMPMS2: 4-amino-2-methyl-5-phosphomethylpyrimidine synthetase | 5-amino-1-(5-phospho-D-ribosyl)imidazole + H2O + NAD+ => 4-Amino-2-methyl-5-phosphomethylpyrimidine + 2 Formate + 3 H+ + NADH | cytosol | - | - | -
AMPMS3: 4-amino-2-methyl-5-phosphomethylpyrimidine synthetase | 5-amino-1-(5-phospho-D-ribosyl)imidazole + S-Adenosyl-L-methionine => 4-Amino-2-methyl-5-phosphomethylpyrimidine + carbon monoxide + 5-Deoxyadenosine + Formate + 2 H+ + L-methionine | cytosol | - | 1005455.3.5075_16.peg | -
THII: tRNA uracil 4-sulfurtransferase | Adenylyl-[ThiS protein] + S-sulfanylcysteine-[IscS protein] + NADPH <=> AMP + HS-[IscS protein] + NADP+ + Thiocarboxy-[ThiS protein] | cytosol | - | 1005455.3.617_15.peg | -
DXYTST: Thiazole synthase | 1-deoxy-D-xylulose 5-phosphate + Iminoglycine + Thiocarboxy-[ThiS protein] <=> 2-[(2R,5Z)-2-Carboxy-4-methylthiazol-5(2H)-ylidene]ethyl phosphate + 2 H2O + H+ + [ThiS protein] | cytosol | - | 1005455.3.5071.peg | -
THZPSN: thiazole phosphate synthesis | ATP + L-cysteine + 1-deoxy-D-xylulose 5-phosphate + L-tyrosine => 4-Hydroxy-benzyl alcohol + 4-Methyl-5-(2-phosphoethyl)-thiazole + L-alanine + AMP + CO2 + H2O + H+ + Diphosphate | cytosol | - | (WP_001166238.1 or BC30_RS01390) and BC30_RS01395 and unknown gene and WP_000144581.1 and BC30_RS01385 and unknown gene | -

Genes: BC30_RS01375, 1005455.3.5075_16.peg, 1005455.3.5071.peg, BC30_RS11155, WP_001195634.1, BC30_RS11160, 1005455.3.2909_18.peg, 1005455.3.617_15.peg, WP_001302045.1, WP_001166238.1, BC30_RS01390, BC30_RS01395, WP_000144581.1, BC30_RS01385, BC30_RS0125755, WP_001116570.1, WP_001237072.1, BC30_RS20615, WP_000742111.1, BC30_RS21795, BC30_RS01380, 1005455.3.5074_5.peg